Transport, Outer Membrane Porin in an organism or community that the file does not name (part 1 of 2)
Subsystem of AA4 (Toepfer-Lab/C7-maize-syncom), a genome-scale metabolic model of an organism or community that the file does not name. It holds 265 reactions and 17 genes.
The model file names no subsystems; reactions are grouped by the subsystem or pathway that their identifiers have in BiGG, VMH, KEGG or MetaCyc, so a group may be only a fragment of its pathway.

- (R)-Propane-1,2-diol [extracellular space] ⇌ (R)-Propane-1,2-diol [periplasm]. (R)-Propane-1,2-diol transport via diffusion (extracellular to periplasm), encoded by WP_014168769.1 or WP_020883165.1 or WP_032677564.1 or WP_050736580.1 or WP_068794672.1. MetaNetX MNXR94683.
- (S)-Propane-1,2-diol [extracellular space] ⇌ (S)-Propane-1,2-diol [periplasm]. (S)-Propane-1,2-diol transport via diffusion (extracellular to periplasm), encoded by WP_014168769.1 or WP_020883165.1 or WP_032677564.1 or WP_050736580.1 or WP_068794672.1. MetaNetX MNXR94684.
- 2',3'-Cyclic AMP [extracellular space] ⇌ 2',3'-Cyclic AMP [periplasm]. 23cAMP transport via diffusion (extracellular to periplasm), encoded by WP_014168769.1 or WP_020883165.1 or WP_032677564.1 or WP_050736580.1 or WP_068794672.1 or WP_079231910.1. MetaNetX MNXR94718.
- 2',3'-Cyclic CMP [extracellular space] ⇌ 2',3'-Cyclic CMP [periplasm]. 23cCMP transport via diffusion (extracellular to periplasm), encoded by WP_014168769.1 or WP_020883165.1 or WP_032677564.1 or WP_050736580.1 or WP_068794672.1 or WP_079231910.1. MetaNetX MNXR94720.
- 2',3'-Cyclic GMP [extracellular space] ⇌ 2',3'-Cyclic GMP [periplasm]. 23cGMP transport via diffusion (extracellular to periplasm), encoded by WP_014168769.1 or WP_020883165.1 or WP_032677564.1 or WP_050736580.1 or WP_068794672.1 or WP_079231910.1. MetaNetX MNXR94721.
- 2',3'-Cyclic UMP [extracellular space] ⇌ 2',3'-Cyclic UMP [periplasm]. 23cUMP transport via diffusion (extracellular to periplasm), encoded by WP_014168769.1 or WP_020883165.1 or WP_032677564.1 or WP_050736580.1 or WP_068794672.1 or WP_079231910.1. MetaNetX MNXR94726.
- Meso-2,6-Diaminoheptanedioate [extracellular space] ⇌ Meso-2,6-Diaminoheptanedioate [periplasm]. Meso-2,6-Diaminoheptanedioate transport via diffusion (extracellular to periplasm), encoded by WP_014168769.1 or WP_020883165.1 or WP_032677564.1 or WP_050736580.1 or WP_068794672.1 or WP_079231910.1. MetaNetX MNXR94741.
- D-Glycerate 2-phosphate [extracellular space] ⇌ D-Glycerate 2-phosphate [periplasm]. D Glycerate 2 phosphate transport via diffusion extracellular to periplasm, encoded by WP_014168769.1 or WP_020883165.1 or WP_050736580.1 or WP_068794672.1. MetaNetX MNXR94826.
- 3,4-Dihydroxyphenylacetaldehyde [extracellular space] ⇌ 3,4-Dihydroxyphenylacetaldehyde [periplasm]. Dihydroxyphenylacetaldehyde transport via diffusion (extracellular to periplasm), encoded by WP_014168769.1 or WP_020883165.1 or WP_032677564.1 or WP_050736580.1 or WP_068794672.1 or WP_079231910.1. MetaNetX MNXR94848.
- 3 AMP [extracellular space] ⇌ 3 AMP [periplasm]. 3AMP transport via diffusion (extracellular to periplasm), encoded by WP_014168769.1 or WP_020883165.1 or WP_032677564.1 or WP_050736580.1 or WP_068794672.1 or WP_079231910.1. MetaNetX MNXR94857.
- 3 CMP [extracellular space] ⇌ 3 CMP [periplasm]. 3CMP transport via diffusion (extracellular to periplasm), encoded by WP_014168769.1 or WP_020883165.1 or WP_032677564.1 or WP_050736580.1 or WP_068794672.1 or WP_079231910.1. MetaNetX MNXR94861.
- Guanosine 3 phosphate [extracellular space] ⇌ Guanosine 3 phosphate [periplasm]. 3GMP transport via diffusion (extracellular to periplasm), encoded by WP_014168769.1 or WP_020883165.1 or WP_032677564.1 or WP_050736580.1 or WP_068794672.1 or WP_079231910.1. MetaNetX MNXR94868.
- L-alanine-D-glutamate-meso-2,6-diaminoheptanedioate [extracellular space] ⇌ L-alanine-D-glutamate-meso-2,6-diaminoheptanedioate [periplasm]. LalaDgluMdap (tripeptide) transport via diffusion (extracellular to periplasm), encoded by WP_014168769.1 or WP_020883165.1 or WP_032677564.1 or WP_050736580.1 or WP_068794672.1 or WP_079231910.1. MetaNetX MNXR94971.
- 3 UMP [extracellular space] ⇌ 3 UMP [periplasm]. 3UMP transport via diffusion (extracellular to periplasm), encoded by WP_014168769.1 or WP_020883165.1 or WP_032677564.1 or WP_050736580.1 or WP_068794672.1 or WP_079231910.1. MetaNetX MNXR94983.
- 3 Hydroxyphenylacetic acid C8H8O3 [extracellular space] ⇌ 3 Hydroxyphenylacetic acid C8H8O3 [periplasm]. 3 hydroxyphenylacetic acid transport via diffusion extracellular to periplasm, encoded by WP_014168769.1 or WP_020883165.1 or WP_068794672.1. MetaNetX MNXR94986.
- 4-Hydroxyphenylacetaldehyde [extracellular space] ⇌ 4-Hydroxyphenylacetaldehyde [periplasm]. 4-hydroxyphenylacetaldehyde transport via diffusion (extracellular to periplasm), encoded by WP_014168769.1 or WP_020883165.1 or WP_032677564.1 or WP_050736580.1 or WP_068794672.1 or WP_079231910.1. MetaNetX MNXR95017.
- L-alanine-D-glutamate-meso-2,6-diaminoheptanedioate-D-alanine [extracellular space] ⇌ L-alanine-D-glutamate-meso-2,6-diaminoheptanedioate-D-alanine [periplasm]. LalaDgluMdapDala (pentapeptide) transport via diffusion (extracellular to periplasm), encoded by WP_014168769.1 or WP_020883165.1 or WP_032677564.1 or WP_050736580.1 or WP_068794672.1 or WP_079231910.1. MetaNetX MNXR95051.
- 4 Hydroxyphenylacetic acid C8H8O3 [extracellular space] ⇌ 4 Hydroxyphenylacetic acid C8H8O3 [periplasm]. 4 hydroxyphenylacetate transport via diffusion extracellular to periplasm, encoded by WP_014168769.1 or WP_020883165.1 or WP_050736580.1 or WP_068794672.1. Rhea 33175, 33176; MetaNetX MNXR137954.
- 5-Dehydro-D-gluconate [extracellular space] ⇌ 5-Dehydro-D-gluconate [periplasm]. 5-Dehydro-D-gluconate transport via diffusion (extracellular to periplasm), encoded by WP_014168769.1 or WP_020883165.1 or WP_032677564.1 or WP_050736580.1 or WP_068794672.1 or WP_079231910.1. MetaNetX MNXR95067.
- 4-Aminobutanoate [extracellular space] ⇌ 4-Aminobutanoate [periplasm]. 4-aminobutyrate transport via diffusion (extracellular to periplasm), encoded by WP_014168769.1 or WP_020883165.1 or WP_032677564.1 or WP_050736580.1 or WP_068794672.1 or WP_079231910.1. Rhea 35035, 35036; MetaNetX MNXR94993.
- Acetoacetate [extracellular space] ⇌ Acetoacetate [periplasm]. Acetoacetate transport via diffusion (extracellular to periplasm), encoded by WP_014168769.1 or WP_020883165.1 or WP_032677564.1 or WP_050736580.1 or WP_068794672.1. Rhea 29751, 29752; MetaNetX MNXR95208.
- Acetaldehyde [extracellular space] ⇌ Acetaldehyde [periplasm]. Acetaldehyde transport via diffusion (extracellular to periplasm), encoded by WP_014168769.1 or WP_020883165.1 or WP_032677564.1 or WP_050736580.1 or WP_068794672.1 or WP_079231910.1. MetaNetX MNXR95212.
- N-Acetyl-D-galactosamine 1-phosphate [extracellular space] ⇌ N-Acetyl-D-galactosamine 1-phosphate [periplasm]. N-acetyl-D-galactosamine 1-phosphate transport via diffusion (extracellular to periplasm), encoded by WP_014168769.1 or WP_020883165.1 or WP_032677564.1 or WP_050736580.1 or WP_068794672.1 or WP_079231910.1. MetaNetX MNXR95234.
- N-Acetyl-D-glucosamine 1-phosphate [extracellular space] ⇌ N-Acetyl-D-glucosamine 1-phosphate [periplasm]. N-acetyl-D-glucosamine 1-phosphate transport via diffusion (extracellular to periplasm), encoded by WP_014168769.1 or WP_020883165.1 or WP_032677564.1 or WP_050736580.1 or WP_068794672.1 or WP_079231910.1. MetaNetX MNXR95246.
- N-Acetyl-D-glucosamine [extracellular space] ⇌ N-Acetyl-D-glucosamine [periplasm]. N-Acetyl-D-glucosamine transport via diffusion (extracellular to periplasm), encoded by WP_014168769.1 or WP_020883165.1 or WP_032677564.1 or WP_050736580.1 or WP_068794672.1 or WP_079231910.1. MetaNetX MNXR95252.
- N-Acetyl-D-mannosamine [extracellular space] ⇌ N-Acetyl-D-mannosamine [periplasm]. N-acetyl-D-mannosamine transport via diffusion (extracellular to periplasm), encoded by WP_014168769.1 or WP_020883165.1 or WP_032677564.1 or WP_050736580.1 or WP_068794672.1 or WP_079231910.1. MetaNetX MNXR95277.
- N-Acetylmuramate [extracellular space] → N-Acetylmuramate [periplasm]. N-acetylmuramate transport via diffusion (extracellular to periplasm), encoded by WP_014168769.1 or WP_020883165.1 or WP_032677564.1 or WP_050736580.1 or WP_068794672.1 or WP_079231910.1. MetaNetX MNXR95279.
- Cis-Aconitate [extracellular space] ⇌ Cis-Aconitate [periplasm]. Cisaconitat transport via diffusion extracellular to periplasm, encoded by WP_014168769.1 or WP_020883165.1 or WP_050736580.1 or WP_068794672.1. MetaNetX MNXR95381.
- O-Acetyl-L-serine [extracellular space] ⇌ O-Acetyl-L-serine [periplasm]. O-Acetyl-L-serine transport via diffusion (extracellular to periplasm), encoded by WP_014168769.1 or WP_020883165.1 or WP_032677564.1 or WP_050736580.1 or WP_068794672.1 or WP_079231910.1. Rhea 29659, 29660; MetaNetX MNXR95416.
- Acetate [extracellular space] ⇌ Acetate [periplasm]. Acetate transport via diffusion (extracellular to periplasm), encoded by WP_014168769.1 or WP_014171244.1 or WP_020883165.1 or WP_032677564.1 or WP_050736580.1 or WP_068794672.1 or WP_079231514.1 or WP_079231910.1. Rhea 27814, 27815; MetaNetX MNXR95431.
- Adenine [extracellular space] ⇌ Adenine [periplasm]. Adenine transport via diffusion (extracellular to periplasm), encoded by WP_014168769.1 or WP_020883165.1 or WP_032677564.1 or WP_050736580.1 or WP_068794672.1 or WP_079231910.1. MetaNetX MNXR95445.
- 2-Aminoethylphosphonate [extracellular space] ⇌ 2-Aminoethylphosphonate [periplasm]. AEP transport via diffusion extracellular to periplasm, encoded by WP_014168769.1 or WP_020883165.1 or WP_050736580.1 or WP_068794672.1. MetaNetX MNXR95499.
- Agmatine [extracellular space] ⇌ Agmatine [periplasm]. Agmatine transport via diffusion (extracellular to periplasm), encoded by WP_014168769.1 or WP_020883165.1 or WP_032677564.1 or WP_050736580.1 or WP_068794672.1 or WP_079231910.1. MetaNetX MNXR95556.
- 2-Oxoglutarate [extracellular space] ⇌ 2-Oxoglutarate [periplasm]. Alpha-ketoglutarate transport via diffusion (extracellular to periplasm), encoded by WP_014168769.1 or WP_020883165.1 or WP_032677564.1 or WP_050736580.1 or WP_068794672.1 or WP_079231910.1. MetaNetX MNXR95663.
- D-Alanyl-D-alanine [extracellular space] ⇌ D-Alanyl-D-alanine [periplasm]. D-alanyl-D-alanine (DalaDala) transport via diffusion (extracellular to periplasm), encoded by WP_014168769.1 or WP_020883165.1 or WP_032677564.1 or WP_050736580.1 or WP_068794672.1 or WP_079231910.1. MetaNetX MNXR95679.
- L-Alanine [extracellular space] ⇌ L-Alanine [periplasm]. L-alanine transport via diffusion (extracellular to periplasm), encoded by WP_014168769.1 or WP_020883165.1 or WP_032677564.1 or WP_050736580.1 or WP_068794672.1 or WP_079231910.1. MetaNetX MNXR95706.
- Allantoin [extracellular space] ⇌ Allantoin [periplasm]. Allantoin transport via diffusion (extracellular to periplasm), encoded by WP_014168769.1 or WP_020883165.1 or WP_032677564.1 or WP_050736580.1 or WP_068794672.1. MetaNetX MNXR95771.
- D-Allose [extracellular space] ⇌ D-Allose [periplasm]. Allose transport via diffusion (extracellular to periplasm), encoded by WP_014168769.1 or WP_020883165.1 or WP_032677564.1 or WP_050736580.1 or WP_068794672.1 or WP_079231910.1. MetaNetX MNXR95776.
- AMP [extracellular space] ⇌ AMP [periplasm]. AMP transport via diffusion (extracellular to periplasm), encoded by WP_014168769.1 or WP_020883165.1 or WP_032677564.1 or WP_050736580.1 or WP_068794672.1 or WP_079231910.1. MetaNetX MNXR95830.
- N-Acetyl-D-glucosamine(anhydrous)N-Acetylmuramic acid [extracellular space] ⇌ N-Acetyl-D-glucosamine(anhydrous)N-Acetylmuramic acid [periplasm]. GlcNAc-anhMurNAc transport via diffusion (extracellular to periplasm), encoded by WP_014168769.1 or WP_020883165.1 or WP_032677564.1 or WP_050736580.1 or WP_068794672.1 or WP_079231910.1. MetaNetX MNXR95839.
- Arbutin [extracellular space] → Arbutin [periplasm]. Arbutin transport via diffusion (extracellular to periplasm), encoded by WP_014168769.1 or WP_020883165.1 or WP_068794672.1. Rhea 35023, 35024; MetaNetX MNXR95933.
- L-Arabinose [extracellular space] ⇌ L-Arabinose [periplasm]. L-arabinose transport via diffusion (extracellular to periplasm), encoded by WP_014168769.1 or WP_020883165.1 or WP_032677564.1 or WP_050736580.1 or WP_068794672.1 or WP_079231910.1. MetaNetX MNXR95913.
- L-Arginine [extracellular space] ⇌ L-Arginine [periplasm]. L-arginine transport via diffusion (extracellular to periplasm), encoded by WP_014168769.1 or WP_020883165.1 or WP_020883713.1 or WP_032677564.1 or WP_050736580.1 or WP_068794672.1 or WP_079231910.1. Rhea 32143, 32144; MetaNetX MNXR95951.
- L-Ascorbate [extracellular space] ⇌ L-Ascorbate [periplasm]. L-ascorbate transport via diffusion (extracellular to periplasm), encoded by WP_014168769.1 or WP_020883165.1 or WP_032677564.1 or WP_050736580.1 or WP_068794672.1 or WP_079231910.1. MetaNetX MNXR138070.
- L-Asparagine [extracellular space] ⇌ L-Asparagine [periplasm]. L-asparagine transport via diffusion (extracellular to periplasm), encoded by WP_014168769.1 or WP_020883165.1 or WP_032677564.1 or WP_050736580.1 or WP_068794672.1 or WP_079231910.1. MetaNetX MNXR96069.
- Arsenite [extracellular space] ⇌ Arsenite [periplasm]. Arsenite transport via diffusion (extracellular to periplasm), encoded by WP_014168769.1 or WP_020883165.1 or WP_032677564.1 or WP_050736580.1 or WP_068794672.1 or WP_079231910.1. MetaNetX MNXR96073.
- L-Aspartate [extracellular space] ⇌ L-Aspartate [periplasm]. L-aspartate transport via diffusion (extracellular to periplasm), encoded by WP_014168769.1 or WP_020883165.1 or WP_032677564.1 or WP_050736580.1 or WP_068794672.1 or WP_079231910.1. MetaNetX MNXR96107.
- Beta-Alanine [extracellular space] ⇌ Beta-Alanine [periplasm]. Beta-alanine transport via diffusion (extracellular to periplasm), encoded by WP_014168769.1 or WP_020883165.1 or WP_032677564.1 or WP_050736580.1 or WP_068794672.1 or WP_079231910.1. MetaNetX MNXR95682.
- Butanesulfonate [extracellular space] ⇌ Butanesulfonate [periplasm]. Butanesulfonate transport via diffusion (extracellular to periplasm), encoded by WP_014168769.1 or WP_014171244.1 or WP_020883165.1 or WP_032677564.1 or WP_050736580.1 or WP_068794672.1 or WP_079231514.1 or WP_079231910.1. MetaNetX MNXR96351.
- Butyrate (n-C4:0) [extracellular space] ⇌ Butyrate (n-C4:0) [periplasm]. Butyrate transport via diffusion (extracellular to periplasm), encoded by WP_014168769.1 or WP_014171244.1 or WP_020883165.1 or WP_032677564.1 or WP_050736580.1 or WP_068794672.1 or WP_079231514.1 or WP_079231910.1. MetaNetX MNXR96352.
- Calcium [extracellular space] ⇌ Calcium [periplasm]. Calcium (Ca+2) transport via diffusion (extracellular to periplasm) (EC 3.6.3.8), encoded by WP_014168769.1 or WP_014171244.1 or WP_020883165.1 or WP_032677564.1 or WP_050736580.1 or WP_068794672.1 or WP_079231514.1 or WP_079231910.1. Rhea 29671, 29672; MetaNetX MNXR96436.
- Cadmium [extracellular space] ⇌ Cadmium [periplasm]. Cadmium (Cd+2) transport via diffusion (extracellular to periplasm), encoded by WP_014168769.1 or WP_014171244.1 or WP_020883165.1 or WP_032677564.1 or WP_050736580.1 or WP_068794672.1 or WP_079231514.1 or WP_079231910.1. Rhea 28707, 28708; MetaNetX MNXR96499.
- Cys Gly [extracellular space] ⇌ Cys Gly [periplasm]. L-Cysteinylglycine transport via diffusion (extracellular to periplasm), encoded by WP_014168769.1 or WP_020883165.1 or WP_032677564.1 or WP_050736580.1 or WP_068794672.1 or WP_079231910.1. MetaNetX MNXR96658.
- Choline [extracellular space] ⇌ Choline [periplasm]. Choline transport via diffusion (extracellular to periplasm), encoded by WP_014168769.1 or WP_020883165.1 or WP_032677564.1 or WP_050736580.1 or WP_068794672.1 or WP_079231910.1. Rhea 32751, 32752; MetaNetX MNXR96693.
- N,N'-diacetylchitobiose [extracellular space] ⇌ N,N'-diacetylchitobiose [periplasm]. Chitobiose transport via diffusion (extracellular to periplasm), encoded by WP_014168769.1 or WP_020883165.1 or WP_020884980.1 or WP_068794672.1. MetaNetX MNXR138171.
- Citrate [extracellular space] ⇌ Citrate [periplasm]. Citrate transport via diffusion (extracellular to periplasm), encoded by WP_014168769.1 or WP_020883165.1 or WP_032677564.1 or WP_050736580.1 or WP_068794672.1. Rhea 33183, 33184; MetaNetX MNXR96756.
- Cellobiose [extracellular space] ⇌ Cellobiose [periplasm]. Cellobiose transport transport via diffusion extracellular to periplasm, encoded by WP_014168769.1 or WP_020883165.1 or WP_068794672.1. MetaNetX MNXR96760.
- Chloride [extracellular space] ⇌ Chloride [periplasm]. Chloride (Cl-1) transport via diffusion (extracellular to periplasm), encoded by WP_014168769.1 or WP_014171244.1 or WP_020883165.1 or WP_032677564.1 or WP_050736580.1 or WP_068794672.1 or WP_079231514.1 or WP_079231910.1. Rhea 29823, 29824; MetaNetX MNXR96797.
- CMP [extracellular space] ⇌ CMP [periplasm]. CMP transport via diffusion (extracellular to periplasm), encoded by WP_014168769.1 or WP_020883165.1 or WP_032677564.1 or WP_050736580.1 or WP_068794672.1 or WP_079231910.1. MetaNetX MNXR96806.
- Chloramphenicol [extracellular space] ⇌ Chloramphenicol [periplasm]. Chloramphenicol transport via diffusion (extracellular to periplasm), encoded by WP_014168769.1 or WP_020883165.1 or WP_068794672.1. Rhea 35287, 35288; MetaNetX MNXR96808.
- CO2 [extracellular space] ⇌ CO2 [periplasm]. CO2 transport via diffusion (extracellular to periplasm), encoded by WP_014168769.1 or WP_014171244.1 or WP_020883165.1 or WP_032677564.1 or WP_050736580.1 or WP_068794672.1 or WP_079231514.1 or WP_079231910.1 (can also be spontaneous). MetaNetX MNXR96810.
- Co2+ [extracellular space] ⇌ Co2+ [periplasm]. Cobalt (Co+2) transport via diffusion (extracellular to periplasm), encoded by WP_014168769.1 or WP_014171244.1 or WP_020883165.1 or WP_032677564.1 or WP_050736580.1 or WP_068794672.1 or WP_079231514.1 or WP_079231910.1. Rhea 28578, 28579; MetaNetX MNXR96821.
- L-Carnitine [extracellular space] ⇌ L-Carnitine [periplasm]. L-carnitine transport via diffusion (extracellular to periplasm), encoded by WP_014168769.1 or WP_020883165.1 or WP_032677564.1 or WP_050736580.1 or WP_068794672.1 or WP_079231910.1. Rhea 34959, 34960; MetaNetX MNXR96906.
- Copper [extracellular space] ⇌ Copper [periplasm]. Copper (Cu+2) transport via diffusion (extracellular to periplasm), encoded by WP_014168769.1 or WP_014171244.1 or WP_020883165.1 or WP_032677564.1 or WP_050736580.1 or WP_068794672.1 or WP_079231514.1 or WP_079231910.1. Rhea 28703, 28704; MetaNetX MNXR96951.
- Cu+ [extracellular space] ⇌ Cu+ [periplasm]. Copper (Cu+1) transport via diffusion (extracellular to periplasm), encoded by WP_014168769.1 or WP_014171244.1 or WP_020883165.1 or WP_032677564.1 or WP_050736580.1 or WP_068794672.1 or WP_079231514.1 or WP_079231910.1. MetaNetX MNXR96954.
- Hydrogen cyanide [extracellular space] ⇌ Hydrogen cyanide [periplasm]. Cyanide transport via diffusion (extracellular to periplasm), encoded by WP_014168769.1 or WP_020883165.1 or WP_032677564.1 or WP_050736580.1 or WP_068794672.1 or WP_079231910.1. MetaNetX MNXR96957.
- L-Cysteine [extracellular space] ⇌ L-Cysteine [periplasm]. L-cysteine transport via diffusion (extracellular to periplasm), encoded by WP_014168769.1 or WP_020883165.1 or WP_032677564.1 or WP_050736580.1 or WP_068794672.1 or WP_079231910.1. Rhea 29655, 29656; MetaNetX MNXR97029.
- Cytidine [extracellular space] ⇌ Cytidine [periplasm]. Cytidine transport via diffusion (extracellular to periplasm), encoded by WP_014168769.1 or WP_020883165.1 or WP_032677564.1 or WP_050736580.1 or WP_068794672.1 or WP_079231910.1. MetaNetX MNXR97043.
- D-Alanine [extracellular space] ⇌ D-Alanine [periplasm]. D-Alanine transport via diffusion (extracellular to periplasm), encoded by WP_014168769.1 or WP_020883165.1 or WP_032677564.1 or WP_050736580.1 or WP_068794672.1 or WP_079231910.1. MetaNetX MNXR95702.
- DAMP [extracellular space] ⇌ DAMP [periplasm]. DAMP transport via diffusion (extracellular to periplasm), encoded by WP_014168769.1 or WP_020883165.1 or WP_032677564.1 or WP_050736580.1 or WP_068794672.1 or WP_079231910.1. MetaNetX MNXR97136.
- 1,5-Diaminopentane [extracellular space] ⇌ 1,5-Diaminopentane [periplasm]. 1,5-Diaminopentane transport via diffusion (extracellular to periplasm), encoded by WP_014168769.1 or WP_020883165.1 or WP_032677564.1 or WP_050736580.1 or WP_068794672.1 or WP_079231910.1. MetaNetX MNXR97147.
- D Arabinose [extracellular space] ⇌ D Arabinose [periplasm]. D-arabinose transport via diffusion (extracellular to periplasm), encoded by WP_014168769.1 or WP_020883165.1 or WP_068794672.1. MetaNetX MNXR95912.
- Decanoate (n-C10:0) [extracellular space] ⇌ Decanoate (n-C10:0) [periplasm]. Decanoate transport via diffusion (extracellular to periplasm), encoded by WP_014168769.1 or WP_020883165.1 or WP_032677564.1 or WP_050736580.1 or WP_068794672.1 or WP_079231910.1. MetaNetX MNXR97181.
- DCMP [extracellular space] ⇌ DCMP [periplasm]. DCMP transport via diffusion (extracellular to periplasm), encoded by WP_014168769.1 or WP_020883165.1 or WP_032677564.1 or WP_050736580.1 or WP_068794672.1 or WP_079231910.1. MetaNetX MNXR97186.
- 2-Dehydro-3-deoxy-D-gluconate [extracellular space] ⇌ 2-Dehydro-3-deoxy-D-gluconate [periplasm]. 2-dehydro-3-deoxy-D-gluconate transport via diffusion (extracellular to periplasm), encoded by WP_014168769.1 or WP_020883165.1 or WP_032677564.1 or WP_050736580.1 or WP_068794672.1 or WP_079231910.1. MetaNetX MNXR138208.
- DGMP [extracellular space] ⇌ DGMP [periplasm]. DGMP transport via diffusion (extracellular to periplasm), encoded by WP_014168769.1 or WP_020883165.1 or WP_032677564.1 or WP_050736580.1 or WP_068794672.1 or WP_079231910.1. MetaNetX MNXR97322.
- Deoxyguanosine [extracellular space] ⇌ Deoxyguanosine [periplasm]. Deoxyguanosine transport via diffusion (extracellular to periplasm), encoded by WP_014168769.1 or WP_020883165.1 or WP_032677564.1 or WP_050736580.1 or WP_068794672.1 or WP_079231910.1. MetaNetX MNXR97324.
- Dihydroxyacetone [extracellular space] ⇌ Dihydroxyacetone [periplasm]. Dihydroxyacetone transport via diffusion (extracellular to periplasm), encoded by WP_014168769.1 or WP_020883165.1 or WP_032677564.1 or WP_050736580.1 or WP_068794672.1 or WP_079231910.1. MetaNetX MNXR97367.
- DIMP C10H12N4O7P [extracellular space] ⇌ DIMP C10H12N4O7P [periplasm]. DIMP transport via diffusion (extracellular to periplasm), encoded by WP_014168769.1 or WP_020883165.1 or WP_032677564.1 or WP_050736580.1 or WP_068794672.1 or WP_079231910.1. MetaNetX MNXR97463.
- Deoxyinosine [extracellular space] ⇌ Deoxyinosine [periplasm]. Deoxyinosine transport via diffusion (extracellular to periplasm), encoded by WP_014168769.1 or WP_020883165.1 or WP_032677564.1 or WP_050736580.1 or WP_068794672.1 or WP_079231910.1. MetaNetX MNXR97466.
- Dimethyl sulfoxide [extracellular space] ⇌ Dimethyl sulfoxide [periplasm]. Dimethyl sulfoxide transport via diffusion (extracellular to periplasm), encoded by WP_014168769.1 or WP_020883165.1 or WP_032677564.1 or WP_050736580.1 or WP_068794672.1 or WP_079231910.1. Rhea 29699, 29700; MetaNetX MNXR97533.
- Dimethyl sulfide [extracellular space] ⇌ Dimethyl sulfide [periplasm]. Dimethyl sulfide transport via diffusion (extracellular to periplasm), encoded by WP_014168769.1 or WP_020883165.1 or WP_032677564.1 or WP_050736580.1 or WP_068794672.1 or WP_079231910.1. MetaNetX MNXR97534.
- Dopamine [extracellular space] ⇌ Dopamine [periplasm]. Dopamine transport via diffusion (extracellular to periplasm), encoded by WP_014168769.1 or WP_020883165.1 or WP_032677564.1 or WP_050736580.1 or WP_068794672.1 or WP_079231910.1. MetaNetX MNXR97758.
- Doxorubicin [extracellular space] ⇌ Doxorubicin [periplasm]. Doxorubicin transport via diffusion (extracellular to periplasm), encoded by WP_014168769.1 or WP_020883165.1 or WP_068794672.1. Rhea 35079, 35080; MetaNetX MNXR97760.
- D-Serine [extracellular space] ⇌ D-Serine [periplasm]. D-serine transport via diffusion (extracellular to periplasm), encoded by WP_014168769.1 or WP_020883165.1 or WP_032677564.1 or WP_050736580.1 or WP_068794672.1 or WP_079231910.1. Rhea 29455, 29456; MetaNetX MNXR97799.
- DTMP [extracellular space] ⇌ DTMP [periplasm]. DTMP transport via diffusion (extracellular to periplasm), encoded by WP_014168769.1 or WP_020883165.1 or WP_032677564.1 or WP_050736580.1 or WP_068794672.1 or WP_079231910.1. MetaNetX MNXR97806.
- DUMP [extracellular space] ⇌ DUMP [periplasm]. DUMP transport via diffusion (extracellular to periplasm), encoded by WP_014168769.1 or WP_020883165.1 or WP_032677564.1 or WP_050736580.1 or WP_068794672.1 or WP_079231910.1. MetaNetX MNXR97813.
- D-Xylonate [extracellular space] ⇌ D-Xylonate [periplasm]. D-xylonate transport via diffusion (extracellular), encoded by WP_020883165.1 or WP_068794672.1.
- D-Lactate [extracellular space] ⇌ D-Lactate [periplasm]. D-lactate transport via diffusion (extracellular to periplasm), encoded by WP_014168769.1 or WP_020883165.1 or WP_032677564.1 or WP_050736580.1 or WP_068794672.1 or WP_079231910.1. MetaNetX MNXR97840.
- Ethanolamine [extracellular space] ⇌ Ethanolamine [periplasm]. Ethanolamine transport via diffusion (extracellular), encoded by WP_014168769.1 or WP_020883165.1 or WP_032677564.1 or WP_050736580.1 or WP_068794672.1 or WP_079231910.1. Rhea 32747, 32748; MetaNetX MNXR97974.
- Ethanesulfonate [extracellular space] ⇌ Ethanesulfonate [periplasm]. Ethanesulfonate transport via diffusion (extracellular to periplasm), encoded by WP_014168769.1 or WP_014171244.1 or WP_020883165.1 or WP_032677564.1 or WP_050736580.1 or WP_068794672.1 or WP_079231514.1 or WP_079231910.1. MetaNetX MNXR97978.
- Ethanol [extracellular space] ⇌ Ethanol [periplasm]. Ethanol transport via diffusion (extracellular to periplasm), encoded by WP_014168769.1 or WP_014171244.1 or WP_020883165.1 or WP_032677564.1 or WP_050736580.1 or WP_068794672.1 or WP_079231514.1 or WP_079231910.1. Rhea 35267, 35268; MetaNetX MNXR97980.
- D-Fructose 6-phosphate [extracellular space] ⇌ D-Fructose 6-phosphate [periplasm]. Fructose 6-phosphate transport via diffusion (extracellular to periplasm), encoded by WP_014168769.1 or WP_020883165.1 or WP_032677564.1 or WP_050736580.1 or WP_068794672.1 or WP_079231910.1. MetaNetX MNXR99076.
- Formaldehyde [extracellular space] ⇌ Formaldehyde [periplasm]. Formaldehyde transport via diffusion (extracellular to periplasm), encoded by WP_014168769.1 or WP_020883165.1 or WP_032677564.1 or WP_050736580.1 or WP_068794672.1 or WP_079231910.1. MetaNetX MNXR99238.
- Fe2+ [extracellular space] ⇌ Fe2+ [periplasm]. Iron (II) transport via diffusion (extracellular to periplasm), encoded by WP_014168769.1 or WP_014170508.1 or WP_014171244.1 or WP_020883165.1 or WP_032677564.1 or WP_050736580.1 or WP_068794672.1 or WP_079231514.1 or WP_079231910.1. Rhea 28486, 28487; MetaNetX MNXR99505.
- Iron (Fe3+) [extracellular space] ⇌ Iron (Fe3+) [periplasm]. Iron (III) transport via diffusion (extracellular to periplasm), encoded by WP_014168769.1 or WP_014171244.1 or WP_020883165.1 or WP_032677564.1 or WP_050736580.1 or WP_068794672.1 or WP_079231514.1 or WP_079231910.1. Rhea 34971, 34972; MetaNetX MNXR99522.
- Formamide [extracellular space] ⇌ Formamide [periplasm]. Formamide transport via diffusion extracellular to periplasm, encoded by WP_014168769.1 or WP_020883165.1 or WP_050736580.1 or WP_068794672.1. MetaNetX MNXR99611.
- Formate [extracellular space] ⇌ Formate [periplasm]. Formate transport via diffusion (extracellular to periplasm), encoded by WP_014168769.1 or WP_014171244.1 or WP_020883165.1 or WP_032677564.1 or WP_050736580.1 or WP_068794672.1 or WP_079231514.1 or WP_079231910.1. Rhea 29679, 29680; MetaNetX MNXR99620.
- D-Fructose [extracellular space] ⇌ D-Fructose [periplasm]. D-fructose transport via diffusion (extracellular to periplasm), encoded by WP_014168769.1 or WP_020883165.1 or WP_032677564.1 or WP_050736580.1 or WP_068794672.1 or WP_079231910.1. MetaNetX MNXR99663.
- L-Fucose [extracellular space] ⇌ L-Fucose [periplasm]. L-fucose transport via diffusion (extracellular to periplasm), encoded by WP_014168769.1 or WP_020883165.1 or WP_032677564.1 or WP_050736580.1 or WP_068794672.1 or WP_079231910.1. MetaNetX MNXR99704.
- Fumarate [extracellular space] ⇌ Fumarate [periplasm]. Fumarate transport via diffusion (extracellular to periplasm), encoded by WP_014168769.1 or WP_020883165.1 or WP_032677564.1 or WP_050736580.1 or WP_068794672.1 or WP_079231910.1. MetaNetX MNXR99715.
- Fusidic acid [extracellular space] ⇌ Fusidic acid [periplasm]. Fusidic acid transport via diffusion (extracellular to periplasm), encoded by WP_014168769.1 or WP_020883165.1 or WP_068794672.1. Rhea 35103, 35104; MetaNetX MNXR99717.
- D-Glucose 1-phosphate [extracellular space] ⇌ D-Glucose 1-phosphate [periplasm]. D-glucose 1-phosphate transport via diffusion, encoded by WP_014168769.1 or WP_020883165.1 or WP_032677564.1 or WP_050736580.1 or WP_068794672.1 or WP_079231910.1. MetaNetX MNXR99849.
- Sn-Glycero-3-phosphocholine [extracellular space] ⇌ Sn-Glycero-3-phosphocholine [periplasm]. Glycero-3-phosphocholine transport via diffusion (extracellular to periplasm), encoded by WP_014168769.1 or WP_020883165.1 or WP_032677564.1 or WP_050736580.1 or WP_068794672.1 or WP_079231910.1. Rhea 32911, 32912; MetaNetX MNXR99874.
- Sn-Glycero-3-phosphoethanolamine [extracellular space] ⇌ Sn-Glycero-3-phosphoethanolamine [periplasm]. Glycero-3-phosphoethanolamine transport via diffusion (extracellular to periplasm), encoded by WP_014168769.1 or WP_020883165.1 or WP_032677564.1 or WP_050736580.1 or WP_068794672.1 or WP_079231910.1. MetaNetX MNXR99884.
- Glycerophosphoglycerol [extracellular space] ⇌ Glycerophosphoglycerol [periplasm]. Glycerophoglycerol transport via diffusion (extracellular to periplasm), encoded by WP_014168769.1 or WP_020883165.1 or WP_032677564.1 or WP_050736580.1 or WP_068794672.1 or WP_079231910.1. MetaNetX MNXR99886.
- Sn-Glycero-3-phospho-1-inositol [extracellular space] ⇌ Sn-Glycero-3-phospho-1-inositol [periplasm]. Glycero-3-phospho-1-inositol transport via diffusion (extracellular to periplasm), encoded by WP_014168769.1 or WP_020883165.1 or WP_032677564.1 or WP_050736580.1 or WP_068794672.1 or WP_079231910.1. Rhea 32915, 32916; MetaNetX MNXR99888.
- Glycerophosphoserine [extracellular space] ⇌ Glycerophosphoserine [periplasm]. Glycerophosphserine transport via diffusion (extracellular to periplasm), encoded by WP_014168769.1 or WP_020883165.1 or WP_032677564.1 or WP_050736580.1 or WP_068794672.1 or WP_079231910.1. MetaNetX MNXR99893.
- D-Glucose 6-phosphate [extracellular space] ⇌ D-Glucose 6-phosphate [periplasm]. Glucose 6-phosphate transport via diffusion (extracellular to periplasm), encoded by WP_014168769.1 or WP_020883165.1 or WP_032677564.1 or WP_050736580.1 or WP_068794672.1 or WP_079231910.1. MetaNetX MNXR99915.
- Alpha-D-Galactose 1-phosphate [extracellular space] ⇌ Alpha-D-Galactose 1-phosphate [periplasm]. D-galactose 1-phosphate transport via diffusion (extracellular to periplasm), encoded by WP_014168769.1 or WP_020883165.1 or WP_032677564.1 or WP_050736580.1 or WP_068794672.1 or WP_079231910.1. MetaNetX MNXR99923.
- D Galactosamine C6H13NO5 [extracellular space] ⇌ D Galactosamine C6H13NO5 [periplasm]. D Galactosamine transport transport via diffusion extracellular to periplasm, encoded by WP_014168769.1 or WP_020883165.1 or WP_068794672.1. MetaNetX MNXR99933.
- Beta D-Galactose [extracellular space] ⇌ Beta D-Galactose [periplasm]. Beta D-galactose transport via diffusion (extracellular to periplasm), encoded by WP_014168769.1 or WP_020883165.1 or WP_032677564.1 or WP_050736580.1 or WP_068794672.1 or WP_079231910.1. MetaNetX MNXR99953.
- L-Galactonate [extracellular space] ⇌ L-Galactonate [periplasm]. L-galactonate transport via diffusion (extracellular to periplasm), encoded by WP_014168769.1 or WP_020883165.1 or WP_032677564.1 or WP_050736580.1 or WP_068794672.1 or WP_079231910.1. MetaNetX MNXR99959.
- D-Galactonate [extracellular space] ⇌ D-Galactonate [periplasm]. D-galactonate transport via diffusion (extracellular to periplasm), encoded by WP_014168769.1 or WP_020883165.1 or WP_032677564.1 or WP_050736580.1 or WP_068794672.1 or WP_079231910.1. MetaNetX MNXR99961.
- D-Galactarate [extracellular space] ⇌ D-Galactarate [periplasm]. D-galactarte transport via diffusion (extracellular to periplasm), encoded by WP_014168769.1 or WP_020883165.1 or WP_032677564.1 or WP_050736580.1 or WP_068794672.1 or WP_079231910.1. Rhea 28478, 28479; MetaNetX MNXR99963.
- Galactitol [extracellular space] ⇌ Galactitol [periplasm]. Galactitol transport via diffusion (extracellular to periplasm), encoded by WP_014168769.1 or WP_020883165.1 or WP_032677564.1 or WP_050736580.1 or WP_068794672.1 or WP_079231910.1. Rhea 33143, 33144; MetaNetX MNXR100019.
- D-Galacturonate [extracellular space] ⇌ D-Galacturonate [periplasm]. D-galacturonate transport via diffusion (extracellular to periplasm), encoded by WP_014168769.1 or WP_014171244.1 or WP_020883165.1 or WP_032677564.1 or WP_050736580.1 or WP_068794672.1 or WP_079231514.1 or WP_079231910.1. MetaNetX MNXR100021.
- D-Galactose [extracellular space] ⇌ D-Galactose [periplasm]. D-galactose transport via diffusion (extracellular to periplasm), encoded by WP_014168769.1 or WP_020883165.1 or WP_032677564.1 or WP_050736580.1 or WP_068794672.1 or WP_079231910.1. Rhea 34915, 34916; MetaNetX MNXR100025.
- D-Glucosamine 6-phosphate [extracellular space] ⇌ D-Glucosamine 6-phosphate [periplasm]. D-glucosamine 6-phosphate transport via diffusion (extracellular to periplasm), encoded by WP_014168769.1 or WP_020883165.1 or WP_032677564.1 or WP_050736580.1 or WP_068794672.1 or WP_079231910.1. MetaNetX MNXR100031.
- D-Glucosamine [extracellular space] ⇌ D-Glucosamine [periplasm]. D-glucosamine transport via diffusion (extracellular to periplasm), encoded by WP_014168769.1 or WP_020883165.1 or WP_032677564.1 or WP_050736580.1 or WP_068794672.1 or WP_079231910.1. MetaNetX MNXR100035.
- GDP [extracellular space] ⇌ GDP [periplasm]. GDP transport via diffusion (extracellular to periplasm), encoded by WP_014168769.1 or WP_020883165.1 or WP_032677564.1 or WP_050736580.1 or WP_068794672.1 or WP_079231910.1. MetaNetX MNXR100096.
- D-Gluconate [extracellular space] ⇌ D-Gluconate [periplasm]. D-gluconate transport via diffusion (extracellular to periplasm), encoded by WP_014168769.1 or WP_020883165.1 or WP_032677564.1 or WP_050736580.1 or WP_068794672.1 or WP_079231910.1. MetaNetX MNXR100210.
- D-Glucarate [extracellular space] ⇌ D-Glucarate [periplasm]. D-glucarate transport via diffusion (extracellular to periplasm), encoded by WP_014168769.1 or WP_020883165.1 or WP_032677564.1 or WP_050736580.1 or WP_068794672.1 or WP_079231910.1. Rhea 28474, 28475; MetaNetX MNXR100222.
- D-Glucuronate 1-phosphate [extracellular space] ⇌ D-Glucuronate 1-phosphate [periplasm]. D-glucuronate 1-phosphate transport via diffusion (extracellular to periplasm), encoded by WP_014168769.1 or WP_020883165.1 or WP_032677564.1 or WP_050736580.1 or WP_068794672.1 or WP_079231910.1. MetaNetX MNXR100231.
- D-Glucuronate [extracellular space] ⇌ D-Glucuronate [periplasm]. D-glucuronat transport via diffusion (extracellular to periplasm), encoded by WP_014168769.1 or WP_014171244.1 or WP_020883165.1 or WP_032677564.1 or WP_050736580.1 or WP_068794672.1 or WP_079231514.1 or WP_079231910.1. MetaNetX MNXR100235.
- D-Glucose [extracellular space] ⇌ D-Glucose [periplasm]. Glucose transport via diffusion (extracellular to periplasm), encoded by WP_014168769.1 or WP_020883165.1 or WP_068794672.1. MetaNetX MNXR100188.
- L-Glutamine [extracellular space] ⇌ L-Glutamine [periplasm]. L-glutamine transport via diffusion (extracellular to periplasm), encoded by WP_014168769.1 or WP_020883165.1 or WP_032677564.1 or WP_050736580.1 or WP_068794672.1 or WP_079231910.1. MetaNetX MNXR100259.
- L-Glutamate [extracellular space] ⇌ L-Glutamate [periplasm]. L-glutamate transport via diffusion (extracellular to periplasm), encoded by WP_014168769.1 or WP_020883165.1 or WP_032677564.1 or WP_050736580.1 or WP_068794672.1 or WP_079231910.1. MetaNetX MNXR100301.
- D-Glyceraldehyde [extracellular space] ⇌ D-Glyceraldehyde [periplasm]. Glyceraldehyde transport via diffusion (extracellular to periplasm), encoded by WP_014168769.1 or WP_020883165.1 or WP_032677564.1 or WP_050736580.1 or WP_068794672.1 or WP_079231910.1. MetaNetX MNXR100311.
- Glycine betaine [extracellular space] ⇌ Glycine betaine [periplasm]. Glycine betaine transport via diffusion (extracellular to periplasm), encoded by WP_014168769.1 or WP_020883165.1 or WP_032677564.1 or WP_068794672.1 or WP_079231910.1. Rhea 28943, 28944; MetaNetX MNXR100317.
- Glycerol 2-phosphate [extracellular space] ⇌ Glycerol 2-phosphate [periplasm]. Glycerol-2-phosphate transport via diffusion (extracellular to periplasm), encoded by WP_014168769.1 or WP_020883165.1 or WP_032677564.1 or WP_050736580.1 or WP_068794672.1 or WP_079231910.1. MetaNetX MNXR100319.
- Glycerol 3-phosphate [extracellular space] ⇌ Glycerol 3-phosphate [periplasm]. Glycerol-3-phosphate transport via diffusion (extracellular to periplasm), encoded by WP_014168769.1 or WP_020883165.1 or WP_032677564.1 or WP_050736580.1 or WP_068794672.1 or WP_079231910.1. Rhea 34967, 34968; MetaNetX MNXR100308.